# Biotin metabolism - Psychrobacter sp. G
KEGG pathway pso00780
Organism: Psychrobacter sp. G (Prokaryotes > Bacteria > other Gammaproteobacteria > Psychrobacter)
Derived from the reference map by orthology, which does not show that the pathway is active here.
Class: Metabolism > Metabolism of cofactors and vitamins

Biotin (vitamin H or vitamin B7) is the essential cofactor of biotin-dependent carboxylases, such as pyruvate carboxylase and acetyl-CoA carboxylase. Mammals cannot synthesize biotin, while in bacteria, fungi, and plants it is synthesized from pimelate thioester through different pathways. In E. coli and many organisms, pimelate thioester is derived from malonyl-ACP. The pathway starts with the methylation to malonyl-ACP methyl ester, followed by the fatty acid chain elongation cycle to form pimeloyl-ACP methyl ester, which is then demethylated to form pimeloyl-ACP. Pimeloyl-ACP is converted to biotin through the final four steps in the biotin bicyclic ring assembly, which are conserved among biotin-producing organisms. In B. subtilis, biotin is derived from pimeloyl-ACP formed by oxidative cleavage of long-chain acyl-ACPs. Some bacteria synthesize biotin from pimeloyl-CoA derived from pimelate. Biotin is covalently attached to biotin-dependent carboxylase by biotin protein ligase, also known as holocarboxylase synthase in mammals, to form an active holocarboxylase. After degradation of the biotinylated carboxylase into biocytin, it is further degraded by biotinidase to release free biotin, which is recycled in holocarboxylase synthesis. Biotin is catabolized by beta-oxidation of the valeric acid side chain or oxidation of sulfur in the heterocyclic ring.

Biotin biosynthesis, pimeloyl-ACP/CoA => biotin (module M00123, complete in this genome)
1. Pimeloyl-[acyl-carrier protein] => 8-Amino-7-oxononanoate. Pimeloyl-[acyl-carrier protein] + L-Alanine <=> 8-Amino-7-oxononanoate + Acyl-carrier protein + CO2 (R10124, EC 2.3.1.47). Catalysed by 8-amino-7-oxononanoate synthase: PSYCG_13285.
2. New starting compound: Pimeloyl-CoA => 8-Amino-7-oxononanoate. Pimeloyl-CoA + L-Alanine <=> 8-Amino-7-oxononanoate + CoA + CO2 (R03210, EC 2.3.1.47). Catalysed by 8-amino-7-oxononanoate synthase: PSYCG_13285.
3. 8-Amino-7-oxononanoate => 7,8-Diaminononanoate. S-Adenosyl-L-methionine + 8-Amino-7-oxononanoate <=> S-Adenosyl-4-methylthio-2-oxobutanoate + 7,8-Diaminononanoate (R03231, EC 2.6.1.62). Catalysed by adenosylmethionine---8-amino-7-oxononanoate aminotransferase: PSYCG_02065.
4. 7,8-Diaminononanoate => Dethiobiotin. ATP + 7,8-Diaminononanoate + CO2 <=> ADP + Orthophosphate + Dethiobiotin (R03182, EC 6.3.3.3). Catalysed by dethiobiotin synthetase: PSYCG_02070.
5. Dethiobiotin => Biotin. Dethiobiotin + Sulfur donor + 2 S-Adenosyl-L-methionine + 2 e- + 2 H+ <=> Biotin + 2 L-Methionine + 2 5'-Deoxyadenosine (R01078, EC 2.8.1.6). Catalysed by biotin synthase: PSYCG_11630.

Pimeloyl-ACP biosynthesis, BioC-BioH pathway, malonyl-ACP => pimeloyl-ACP (module M00572, partly present)
1. Malonyl-[acyl-carrier protein] => Malonyl-[acp] methyl ester. S-Adenosyl-L-methionine + Malonyl-[acyl-carrier protein] <=> S-Adenosyl-L-homocysteine + Malonyl-[acp] methyl ester (R09543, EC 2.1.1.197). Catalysed by malonyl-CoA O-methyltransferase: PSYCG_13290.
2. Malonyl-[acp] methyl ester => 3-Ketoglutaryl-[acp] methyl ester. Malonyl-[acp] methyl ester + Malonyl-[acyl-carrier protein] <=> 3-Ketoglutaryl-[acp] methyl ester + CO2 + Acyl-carrier protein (R10115, EC 2.3.1.179, 2.3.1.41). Catalysed by 3-oxoacyl-[acyl-carrier-protein] synthase I: PSYCG_11840; 3-oxoacyl-[acyl-carrier-protein] synthase II: PSYCG_12285.
3. 3-Ketoglutaryl-[acp] methyl ester => 3-Hydroxyglutaryl-[acp] methyl ester. 3-Ketoglutaryl-[acp] methyl ester + NADPH + H+ <=> 3-Hydroxyglutaryl-[acp] methyl ester + NADP+ (R10116, EC 1.1.1.100). Catalysed by 3-oxoacyl-[acyl-carrier protein] reductase: fabG (PSYCG_02880), fabG (PSYCG_05590), PSYCG_11690.
4. 3-Hydroxyglutaryl-[acp] methyl ester => Enoylglutaryl-[acp] methyl ester. 3-Hydroxyglutaryl-[acp] methyl ester <=> Enoylglutaryl-[acp] methyl ester + H2O (R10117, EC 4.2.1.59). Catalysed by 3-hydroxyacyl-[acyl-carrier-protein] dehydratase: PSYCG_08805.
5. Enoylglutaryl-[acp] methyl ester => Glutaryl-[acp] methyl ester. Enoylglutaryl-[acp] methyl ester + NADPH + H+ <=> Glutaryl-[acp] methyl ester + NADP+ (R10118, EC 1.3.1.10). Catalysed by enoyl-[acyl-carrier protein] reductase I: PSYCG_07465.
6. Glutaryl-[acp] methyl ester => 3-Ketopimeloyl-[acp] methyl ester. Glutaryl-[acp] methyl ester + Malonyl-[acyl-carrier protein] <=> 3-Ketopimeloyl-[acp] methyl ester + CO2 + Acyl-carrier protein (R10119, EC 2.3.1.179, 2.3.1.41). Catalysed by 3-oxoacyl-[acyl-carrier-protein] synthase I: PSYCG_11840; 3-oxoacyl-[acyl-carrier-protein] synthase II: PSYCG_12285.
7. 3-Ketopimeloyl-[acp] methyl ester => 3-Hydroxypimeloyl-[acp] methyl ester. 3-Ketopimeloyl-[acp] methyl ester + NADPH + H+ <=> 3-Hydroxypimeloyl-[acp] methyl ester + NADP+ (R10120, EC 1.1.1.100). Catalysed by 3-oxoacyl-[acyl-carrier protein] reductase: fabG, PSYCG_11690.
8. 3-Hydroxypimeloyl-[acp] methyl ester => Enoylpimeloyl-[acp] methyl ester. 3-Hydroxypimeloyl-[acp] methyl ester <=> Enoylpimeloyl-[acp] methyl ester + H2O (R10121, EC 4.2.1.59). Catalysed by 3-hydroxyacyl-[acyl-carrier-protein] dehydratase: PSYCG_08805.
9. Enoylpimeloyl-[acp] methyl ester => Pimeloyl-[acyl-carrier protein] methyl ester. Enoylpimeloyl-[acp] methyl ester + NADPH + H+ <=> Pimeloyl-[acyl-carrier protein] methyl ester + NADP+ (R10122, EC 1.3.1.10). Catalysed by enoyl-[acyl-carrier protein] reductase I: PSYCG_07465.
10. Pimeloyl-[acyl-carrier protein] methyl ester => Pimeloyl-[acyl-carrier protein]. Reaction R09725. No gene is listed for this step.

Further reactions
  8-Amino-7-(carboxyamino)nonanoate => Dethiobiotin. 8-Amino-7-(carboxyamino)nonanoate + ATP <=> Dethiobiotin + ADP + Orthophosphate (R12934, EC 6.3.3.3). Catalysed by dethiobiotin synthetase: PSYCG_02070.
  Biotin => Biotinyl-5'-AMP. ATP + Biotin <=> Diphosphate + Biotinyl-5'-AMP (R01074, EC 6.3.4.15). Catalysed by BirA family transcriptional regulator, biotin operon repressor / biotin---[acetyl-CoA-carboxylase] ligase: PSYCG_01990.
  Biotinyl-5'-AMP => Holo-[carboxylase]. Biotinyl-5'-AMP + Apo-[carboxylase] <=> AMP + Holo-[carboxylase] (R05145, EC 6.3.4.15). Catalysed by BirA family transcriptional regulator, biotin operon repressor / biotin---[acetyl-CoA-carboxylase] ligase: PSYCG_01990.

Modules complete in this genome
  Biotin biosynthesis, pimeloyl-ACP/CoA => biotin (M00123)
